Citric Acid Cycle in an organism or community that the file does not name
Subsystem of Model Exported from COBRA Toolbox (hardikdodia/Bioprocess_development_DFBA), a genome-scale metabolic model of an organism or community that the file does not name. It holds 14 reactions and 21 genes.

reaction | equation | compartment | EC | gene rule | PMID
FRD3: Fumarate reductase | 2-Demethylmenaquinol 8 + Fumarate -> Succinate + 2-Demethylmenaquinone 8 | cytoplasm | 1.3.99.1 | ECD_04023 and ECD_04024 and ECD_04025 and ECD_04026 | -
SUCOAS: Succinyl-CoA synthetase (ADP-forming) | ATP + CoA + Succinate <-> ADP + Succinyl-CoA + Phosphate | cytoplasm | 6.2.1.5 | ECD_00687 and ECD_00688 | -
FUM: Fumarase | H2O + Fumarate <-> L-Malate | cytoplasm | 4.2.1.2 | ECD_01581 or ECD_01580 | -
MOX: Malate oxidase | O2 + L-Malate <-> Hydrogen peroxide + Oxaloacetate | cytoplasm | 1.1.5.4 | - | -
CS: Citrate synthase | Acetyl-CoA + H2O + Oxaloacetate -> CoA + H+ + Citrate | cytoplasm | 2.3.3.1, 2.3.3.16, 2.3.3.3 | ECD_00680 | -
ACONTa: Aconitase (half-reaction A, Citrate hydro-lyase) | Citrate <-> H2O + Cis-Aconitate | cytoplasm | 4.2.1.3 | ECD_00117 or ECD_01253 | -
ACONTb: Aconitase (half-reaction B, Isocitrate hydro-lyase) | H2O + Cis-Aconitate <-> Isocitrate | cytoplasm | 4.2.1.3 | ECD_00117 or ECD_01253 | -
ICDHyr: Isocitrate dehydrogenase (NADP) | NADP+ + Isocitrate <-> NADPH + CO2 + 2-Oxoglutarate | cytoplasm | 1.1.1.42 | ECD_01134 | -
AKGDH: 2-Oxogluterate dehydrogenase | CoA + NAD+ + 2-Oxoglutarate -> Succinyl-CoA + NADH + CO2 | cytoplasm | 1.2.1.52, 1.2.4.2, 1.8.1.4 | ECD_00115 and ECD_00685 and ECD_00686 | -
CITL: Citrate lyase | Citrate -> Acetate + Oxaloacetate | cytoplasm | 4.1.3.6 | ECD_00583 and ECD_00584 and ECD_00585 and ECD_00582 | -
MDH: Malate dehydrogenase | NAD+ + L-Malate <-> H+ + NADH + Oxaloacetate | cytoplasm | 1.1.1.299, 1.1.1.37 | ECD_03096 | -
MDH2: Malate dehydrogenase (ubiquinone 8 as acceptor) | Ubiquinone-8 + L-Malate -> Ubiquinol-8 + Oxaloacetate | cytoplasm | - | ECD_02137 | -
MDH3: Malate dehydrogenase (menaquinone 8 as acceptor) | Menaquinone 8 + L-Malate -> Menaquinol 8 + Oxaloacetate | cytoplasm | - | ECD_02137 | -
FRD2: Fumarate reductase | Menaquinol 8 + Fumarate -> Menaquinone 8 + Succinate | cytoplasm | - | ECD_04023 and ECD_04024 and ECD_04025 and ECD_04026 | -

Genes: ECD_00117, ECD_01253, ECD_00115, ECD_00685, ECD_00686, ECD_00583, ECD_00584, ECD_00585, ECD_00582, ECD_00680, ECD_04023, ECD_04024, ECD_04025, ECD_04026, ECD_01581, ECD_01580, ECD_01134, ECD_03096, ECD_02137, ECD_00687, ECD_00688